One subsystem of Streptococcus_criceti_MAG_01_testmultiplegenomes (TheMEMOLab/SalmonMicrobialGenomeAtlas_SMGA), a genome-scale metabolic model of Streptococcus criceti: 4 reactions and 2 genes.
The model file names no subsystems; reactions are grouped by the subsystem or pathway that their identifiers have in BiGG, VMH, KEGG or MetaCyc, so a group may be only a fragment of its pathway.

reaction | equation | compartment | EC | gene rule | PMID
sn Glycero 3 phosphocholine glycerophosphohydrolase | H2O + Sn-Glycero-3-phosphocholine → H+ + Glycerol 3-phosphate + Choline | cytosol | 3.1.4.2, 3.1.4.46 | Streptococcus_criceti_MAG_01__testmultiplegenomes.RAST.CDS.514 | -
sn Glycerol 3 phosphate NAD plus 2 oxidoreductase | NAD+ + Glycerol 3-phosphate ⇌ H+ + NADH + Dihydroxyacetone phosphate | cytosol | 1.1.1.8, 1.1.1.94 | Streptococcus_criceti_MAG_01__testmultiplegenomes.RAST.CDS.1328 | -
sn Glycerol 3 phosphate NADP plus 2 oxidoreductase | NADP+ + Glycerol 3-phosphate ⇌ H+ + NADPH + Dihydroxyacetone phosphate | cytosol | 1.1.1.94 | Streptococcus_criceti_MAG_01__testmultiplegenomes.RAST.CDS.1328 | -
sn Glycero 3 phosphoethanolamine glycerophosphohydrolase | H2O + Sn-Glycero-3-phosphoethanolamine → H+ + Glycerol 3-phosphate + Ethanolamine | cytosol | 3.1.4.2, 3.1.4.46 | Streptococcus_criceti_MAG_01__testmultiplegenomes.RAST.CDS.514 | -

Genes: Streptococcus_criceti_MAG_01__testmultiplegenomes.RAST.CDS.1328, Streptococcus_criceti_MAG_01__testmultiplegenomes.RAST.CDS.514

Subsystem: Glycerophospholipid metabolism